AGORA2 Escherichia coli KTE204: Glycerophospholipid metabolism (part 2 of 2)
Organism: Escherichia coli KTE204
205 reactions and 76 genes.

reaction | equation | compartment | EC | gene rule | PMID
PSDAI17: anteisoheptadecanoyl-phosphatidylserine decarboxylase | H+ + Phosphatidylserine (14-methyl-hexadecanoyl, anteiso-C17) -> CO2 + Phosphatidylethanolamine (14-methyl-hexadecanoyl, anteiso-C17) | cytosol | 4.1.1.65 | A15I_RS02380 | -
G3PATI14: isotetradecanoyl-glycerol-3-phosphate O-acyltransferase | Glycerol 3-phosphate + H+ + fa1coa,Iso-C14:0 CoA Isotetradecanoyl-CoA -> 1-isotetradecanoyl-sn-glycerol 3-phosphate (12-methyl-tridecanoyl, iso-C14) + CoA | cytosol | 2.3.1.15 | (A15I_RS02950 or WP_001272796.1) or (A15I_RS08145 and A15I_RS19340) | -
ACOAAGPATI14: isotetradecanoyl-1-acylglycerol-3-phosphate O-acyltransferase | 1-isotetradecanoyl-sn-glycerol 3-phosphate (12-methyl-tridecanoyl, iso-C14) + fa1coa,Iso-C14:0 CoA Isotetradecanoyl-CoA -> CoA + H+ + 1,2-diisotetradecanoyl-sn-glycerol 3-phosphate (12-methyl-tridecanoyl, iso-C14) | cytosol | 2.3.1.51 | WP_000965722.1 or A15I_RS08330 or WP_001309817.1 | -
DASYNI14: isotetradecanoyl-phosphatidate cytidylyltransferase | CTP + H+ + 1,2-diisotetradecanoyl-sn-glycerol 3-phosphate (12-methyl-tridecanoyl, iso-C14) -> CDP-1,2-diisotetradecanoylglycerol (12-methyl-tridecanoyl, iso-C14) + Diphosphate | cytosol | 2.7.7.41 | A15I_RS17520 or A15I_RS00165 or WP_000922446.1 | -
PGSAI14: isotetradecanoyl-CDPdiacylglycerolsn-glycerol-3-phosphate 3-phosphatidyltransferase | CDP-1,2-diisotetradecanoylglycerol (12-methyl-tridecanoyl, iso-C14) + Glycerol 3-phosphate -> CMP + H+ + Phosphatidylglycerophosphate (12-methyltridecanoyl, iso-C14) | cytosol | 2.7.8.5 | A15I_RS15130 or A15I_RS17525 or WP_001160187.1 | -
PGPPI14: isotetradecanoyl-Phosphatidylglycerophosphate phosphohydrolase | H2O + Phosphatidylglycerophosphate (12-methyltridecanoyl, iso-C14) -> Phosphatidylglycerol (12-methyltridecanoyl, iso-C14) + phosphate | cytosol | 3.1.3.27 | (A15I_RS22825 or WP_000154043.1) or (A15I_RS17875 or WP_001256552.1) | -
PSSAI14: isotetradecanoyl-CDPdiacylglycerol-serine O-phosphatidyltransferase | CDP-1,2-diisotetradecanoylglycerol (12-methyl-tridecanoyl, iso-C14) + L-serine -> CMP + H+ + Phosphatidylserine (12-methyl-tridecanoyl, iso-C14) | cytosol | 2.7.8.8 | A15I_RS12065 | -
PSDI14: isotetradecanoyl-phosphatidylserine decarboxylase | H+ + Phosphatidylserine (12-methyl-tridecanoyl, iso-C14) -> CO2 + Phosphatidylethanolamine (12-methyl-tridecanoyl, iso-C14) | cytosol | 4.1.1.65 | A15I_RS02380 | -
G3PATI15: isopentadecanoyl-glycerol-3-phosphate O-acyltransferase | Glycerol 3-phosphate + H+ + fa3coa,Iso-C15:0 CoA Isopentadecanoyl-CoA -> 1-isopentadecanoyl-sn-glycerol 3-phosphate (13-methyl-tetradecanoyl, iso-C15) + CoA | cytosol | 2.3.1.15 | (A15I_RS02950 or WP_001272796.1) or (A15I_RS19340 and A15I_RS08145) | -
ACOAAGPATI15: isopentadecanoyl-1-acylglycerol-3-phosphate O-acyltransferase | 1-isopentadecanoyl-sn-glycerol 3-phosphate (13-methyl-tetradecanoyl, iso-C15) + fa3coa,Iso-C15:0 CoA Isopentadecanoyl-CoA -> CoA + H+ + 1,2-diisopentadecanoyl-sn-glycerol 3-phosphate (13-methyl-tetradecanoyl, iso-C15) | cytosol | 2.3.1.51 | WP_000965722.1 or WP_001309817.1 or A15I_RS08330 | -
DASYNI15: isopentadecanoyl-phosphatidate cytidylyltransferase | CTP + H+ + 1,2-diisopentadecanoyl-sn-glycerol 3-phosphate (13-methyl-tetradecanoyl, iso-C15) -> CDP-1,2-diisopentadecanoylglycerol (13-methyl-tetradecanoyl, iso-C15) + Diphosphate | cytosol | 2.7.7.41 | A15I_RS17520 or A15I_RS00165 or WP_000922446.1 | -
PGSAI15: isopentadecanoyl-CDPdiacylglycerolsn-glycerol-3-phosphate 3-phosphatidyltransferase | CDP-1,2-diisopentadecanoylglycerol (13-methyl-tetradecanoyl, iso-C15) + Glycerol 3-phosphate -> CMP + H+ + Phosphatidylglycerophosphate (13-methyltetradecanoyl, iso-C15) | cytosol | 2.7.8.5 | WP_001160187.1 or A15I_RS15130 or A15I_RS17525 | -
PGPPI15: isopentadecanoyl-Phosphatidylglycerophosphate phosphohydrolase | H2O + Phosphatidylglycerophosphate (13-methyltetradecanoyl, iso-C15) -> Phosphatidylglycerol (13-methyltetradecanoyl, iso-C15) + phosphate | cytosol | 3.1.3.27 | (A15I_RS22825 or WP_000154043.1) or (A15I_RS17875 or WP_001256552.1) | -
PSSAI15: isopentadecanoyl-CDPdiacylglycerol-serine O-phosphatidyltransferase | CDP-1,2-diisopentadecanoylglycerol (13-methyl-tetradecanoyl, iso-C15) + L-serine -> CMP + H+ + Phosphatidylserine (13-methyl-tetradecanoyl, iso-C15) | cytosol | 2.7.8.8 | A15I_RS12065 | -
PSDI15: isopentadecanoyl-phosphatidylserine decarboxylase | H+ + Phosphatidylserine (13-methyl-tetradecanoyl, iso-C15) -> CO2 + Phosphatidylethanolamine (13-methyl-tetradecanoyl, iso-C15) | cytosol | 4.1.1.65 | A15I_RS02380 | -
G3PATI16: isohexadecanoyl-glycerol-3-phosphate O-acyltransferase | Glycerol 3-phosphate + H+ + fa6coa,Iso-C16:0 CoA Isohexadecanoyl-CoA -> 1-isohexadecanoyl-sn-glycerol 3-phosphate (14-methyl-pentadecanoyl, iso-C16) + CoA | cytosol | 2.3.1.15 | (A15I_RS02950 or WP_001272796.1) or (A15I_RS19340 and A15I_RS08145) | -
ACOAAGPATI16: isohexadecanoyl-1-acylglycerol-3-phosphate O-acyltransferase | 1-isohexadecanoyl-sn-glycerol 3-phosphate (14-methyl-pentadecanoyl, iso-C16) + fa6coa,Iso-C16:0 CoA Isohexadecanoyl-CoA -> CoA + H+ + 1,2-diisohexadecanoyl-sn-glycerol 3-phosphate (14-methyl-pentadecanoyl, iso-C16) | cytosol | 2.3.1.51 | A15I_RS08330 or WP_001309817.1 or WP_000965722.1 | -
DASYNI16: isohexadecanoyl-phosphatidate cytidylyltransferase | CTP + H+ + 1,2-diisohexadecanoyl-sn-glycerol 3-phosphate (14-methyl-pentadecanoyl, iso-C16) -> CDP-1,2-diisohexadecanoylglycerol (14-methyl-pentadecanoyl, iso-C16) + Diphosphate | cytosol | 2.7.7.41 | A15I_RS17520 or A15I_RS00165 or WP_000922446.1 | -
PGSAI16: isohexadecanoyl-CDPdiacylglycerolsn-glycerol-3-phosphate 3-phosphatidyltransferase | CDP-1,2-diisohexadecanoylglycerol (14-methyl-pentadecanoyl, iso-C16) + Glycerol 3-phosphate -> CMP + H+ + Phosphatidylglycerophosphate (14-methylpentadecanoyl, iso-C16) | cytosol | 2.7.8.5 | WP_001160187.1 or A15I_RS15130 or A15I_RS17525 | -
PGPPI16: isohexadecanoyl-Phosphatidylglycerophosphate phosphohydrolase | H2O + Phosphatidylglycerophosphate (14-methylpentadecanoyl, iso-C16) -> Phosphatidylglycerol (14-methylpentadecanoyl, iso-C16) + phosphate | cytosol | 3.1.3.27 | (A15I_RS22825 or WP_000154043.1) or (A15I_RS17875 or WP_001256552.1) | -
PSSAI16: isohexadecanoyl-CDPdiacylglycerol-serine O-phosphatidyltransferase | CDP-1,2-diisohexadecanoylglycerol (14-methyl-pentadecanoyl, iso-C16) + L-serine -> CMP + H+ + Phosphatidylserine (14-methyl-pentadecanoyl, iso-C16) | cytosol | 2.7.8.8 | A15I_RS12065 | -
PSDI16: isohexadecanoyl-phosphatidylserine decarboxylase | H+ + Phosphatidylserine (14-methyl-pentadecanoyl, iso-C16) -> CO2 + Phosphatidylethanolamine (14-methyl-pentadecanoyl, iso-C16) | cytosol | 4.1.1.65 | A15I_RS02380 | -
G3PATI17: isoheptadecanoyl-glycerol-3-phosphate O-acyltransferase | Glycerol 3-phosphate + fa11coa, Iso-C17:0 CoA Isoheptadecanoyl-CoA -> 1-isoheptadecanoyl-sn-glycerol 3-phosphate (15-methyl-hexadecanoyl, iso-C17) + CoA | cytosol | 2.3.1.15 | (A15I_RS02950 or WP_001272796.1) or (A15I_RS19340 and A15I_RS08145) | -
ACOAAGPATI17: isoheptadecanoyl-1-acylglycerol-3-phosphate O-acyltransferase | 1-isoheptadecanoyl-sn-glycerol 3-phosphate (15-methyl-hexadecanoyl, iso-C17) + fa11coa, Iso-C17:0 CoA Isoheptadecanoyl-CoA -> CoA + 1,2-diisoheptadecanoyl-sn-glycerol 3-phosphate (15-methyl-hexadecanoyl, iso-C17) | cytosol | 2.3.1.51 | WP_000965722.1 or A15I_RS08330 or WP_001309817.1 | -
DASYNI17: isoheptadecanoyl-phosphatidate cytidylyltransferase | CTP + H+ + 1,2-diisoheptadecanoyl-sn-glycerol 3-phosphate (15-methyl-hexadecanoyl, iso-C17) -> CDP-1,2-diisoheptadecanoylglycerol (15-methyl-hexadecanoyl, iso-C17) + Diphosphate | cytosol | 2.7.7.41 | WP_000922446.1 or A15I_RS17520 or A15I_RS00165 | -
PGSAI17: isoheptadecanoyl-CDPdiacylglycerolsn-glycerol-3-phosphate 3-phosphatidyltransferase | CDP-1,2-diisoheptadecanoylglycerol (15-methyl-hexadecanoyl, iso-C17) + Glycerol 3-phosphate -> CMP + H+ + Phosphatidylglycerophosphate (15-methyl-hexadecanoyl, iso-C17) | cytosol | 2.7.8.5 | A15I_RS17525 or A15I_RS15130 or WP_001160187.1 | -
PGPPI17: isoheptadecanoyl-Phosphatidylglycerophosphate phosphohydrolase | H2O + Phosphatidylglycerophosphate (15-methyl-hexadecanoyl, iso-C17) -> Phosphatidylglycerol (15-methyl-hexadecanoyl, iso-C17) + phosphate | cytosol | 3.1.3.27 | (A15I_RS22825 or WP_000154043.1) or (A15I_RS17875 or WP_001256552.1) | -
PSSAI17: isoheptadecanoyl-CDPdiacylglycerol-serine O-phosphatidyltransferase | CDP-1,2-diisoheptadecanoylglycerol (15-methyl-hexadecanoyl, iso-C17) + L-serine -> CMP + H+ + Phosphatidylserine (15-methyl-hexadecanoyl, iso-C17) | cytosol | 2.7.8.8 | A15I_RS12065 | -
PSDI17: isoheptadecanoyl-phosphatidylserine decarboxylase | H+ + Phosphatidylserine (15-methyl-hexadecanoyl, iso-C17) -> CO2 + Phosphatidylethanolamine (15-methyl-hexadecanoyl, iso-C17) | cytosol | 4.1.1.65 | A15I_RS02380 | -
G3PCT: glycerol-3-phosphate cytidylyltransferase | CTP + Glycerol 3-phosphate + H+ -> CDPglycerol + Diphosphate | cytosol | 2.7.7.39 | A15I_RS23735 or WP_000859527.1 | -
G3PD1: Glycerol-3-Phosphate Dehydrogenase (NAD) | Glycerol 3-phosphate + NAD+ <-> Dihydroxyacetone phosphate + H+ + NADH | cytosol | 1.1.1.94 | A15I_RS05340 or A15I_RS05340 | -
ALKP: Alkaline Phosphatase | Dihydroxyacetone phosphate + H2O -> glycerone + phosphate | cytosol | 3.1.3.1 | (A15I_RS23000 or WP_000814390.1) or WP_000114248.1 | -
GPOAT: Acyl-CoA:glycerone-phosphate O-acyltransferase | Acyl coenzyme A + Dihydroxyacetone phosphate <-> 1-acylglycerone 3-phosphate(2-) + CoA + H+ | cytosol | - | WP_001122787.1 or A15I_RS03125 | -
G3PD2: glycerol-3-phosphate dehydrogenase (NADP) | Glycerol 3-phosphate + NADP+ -> Dihydroxyacetone phosphate + H+ + NADPH | cytosol | 1.1.1.94 | A15I_RS05340 or A15I_RS05340 | -
G3PD5: glycerol-3-phosphate dehydrogenase (ubiquinone-8) | Glycerol 3-phosphate + Ubiquinone-8 -> Dihydroxyacetone phosphate + Ubiquinol-8 | cytosol | 1.1.99.5 | WP_000448129.1 | -
G3PD6: glycerol-3-phosphate dehydrogenase (menaquinone-8) | Glycerol 3-phosphate + Menaquinone 8 -> Dihydroxyacetone phosphate + Menaquinol 8 | cytosol | 1.1.99.5 | A15I_RS06490 or (A15I_RS13655 and (A15I_RS13650 or WP_001209956.1)) | -
G3PD7: glycerol-3-phosphate dehydrogenase (demethylmenaquinone-8) | 2-Demethylmenaquinone 8 + Glycerol 3-phosphate -> 2-Demethylmenaquinol 8 + Dihydroxyacetone phosphate | cytosol | 1.1.99.5 | A15I_RS06490 or ((WP_001209956.1 or A15I_RS13650) and A15I_RS13655) | -
G3PD8i: glycerol 3 phosphate dehydrogenase FAD irreversible | FAD + Glycerol 3-phosphate -> Dihydroxyacetone phosphate + FADH2 | cytosol | - | (WP_001209956.1 or A15I_RS13650) or A15I_RS06490 or A15I_RS13655 or WP_000448129.1 | -
PSSA140: Phosphatidylserine syntase (n-C14:0) | CDP-1,2-ditetradecanoylglycerol + L-serine -> CMP + H+ + phosphatidylserine (ditetradecanoyl, n-C14:0) | cytosol | 2.7.8.8 | A15I_RS12065 | -
PSD140: Phosphatidylserine decarboxylase (n-C14:0) | H+ + phosphatidylserine (ditetradecanoyl, n-C14:0) -> CO2 + phosphatidylethanolamine (ditetradecanoyl, n-C14:0) | cytosol | 4.1.1.65 | A15I_RS02380 | -
ALAAH: N-Acyl-L-amino-acid amidohydrolase | N-Acyl-L-amino acid + H2O <-> R total + H+ + L-2-Amino acid | cytosol | - | WP_001277792.1 | -
CHCOAL: 6-carboxyhexanoate-CoA ligase | ATP + CoA + Pimelate -> AMP + Pimeloyl-CoA + Diphosphate | cytosol | 6.2.1.14 | - | -
DAGK120: diacylglycerol kinase (n-C12:0) | 1,2-Diacyl-sn-glycerol (didodecanoyl, n-C12:0) + ATP -> ADP + H+ + 1,2-didodecanoyl-sn-glycerol 3-phosphate | cytosol | 2.7.1.107 | A15I_RS02945 or WP_000002913.1 | -
DAGK140: diacylglycerol kinase (n-C14:0) | 1,2-Diacyl-sn-glycerol (ditetradecanoyl, n-C14:0) + ATP -> ADP + H+ + 1,2-ditetradecanoyl-sn-glycerol 3-phosphate | cytosol | 2.7.1.107 | A15I_RS02945 or WP_000002913.1 | -
DAGK141: diacylglycerol kinase (n-C14:1) | 1,2-Diacyl-sn-glycerol (ditetradec-7-enoyl, n-C14:1) + ATP -> ADP + H+ + 1,2-ditetradec-7-enoyl-sn-glycerol 3-phosphate | cytosol | 2.7.1.107 | A15I_RS02945 or WP_000002913.1 | -
DAGK160: diacylglycerol kinase (n-C16:0) | 1,2-Diacyl-sn-glycerol (dihexadecanoyl, n-C16:0) + ATP -> ADP + H+ + 1,2-dihexadecanoyl-sn-glycerol 3-phosphate | cytosol | 2.7.1.107 | A15I_RS02945 or WP_000002913.1 | -
DAGK161: diacylglycerol kinase (n-C16:1) | 1,2-Diacyl-sn-glycerol (dihexadec-9-enoyl, n-C16:1) + ATP -> ADP + H+ + 1,2-dihexadec-9-enoyl-sn-glycerol 3-phosphate | cytosol | 2.7.1.107 | WP_000002913.1 or A15I_RS02945 | -
DAGK180: diacylglycerol kinase (n-C18:0) | 1,2-Diacyl-sn-glycerol (dioctadecanoyl, n-C18:0) + ATP -> ADP + H+ + 1,2-dioctadecanoyl-sn-glycerol 3-phosphate | cytosol | 2.7.1.107 | A15I_RS02945 or WP_000002913.1 | -
DAGK181: diacylglycerol kinase (n-C18:1) | 1,2-Diacyl-sn-glycerol (dioctadec-11-enoyl, n-C18:1) + ATP -> ADP + H+ + 1,2-dioctadec-11-enoyl-sn-glycerol 3-phosphate | cytosol | 2.7.1.107 | A15I_RS02945 or WP_000002913.1 | -
EPCTX: Ethanolamine-Phosphate Cytidylyltransferase | (2-Aminoethyl)phosphonate + CTP + H+ -> CMP-2-aminoethylphosphonate + Diphosphate | cytosol | 2.7.7.14 | A15I_RS21480 | -
GPDDA1: Glycerophosphodiester Phosphodiesterase (Glycerophosphocholine) | sn-Glycero-3-phosphocholine + H2O -> Choline + Glycerol 3-phosphate + H+ | cytosol | 3.1.4.2, 3.1.4.46 | (WP_000779113.1 or WP_000073586.1 or A15I_RS06360) or A15I_RS13665 | -
CHOLDH: Choline dehydrogenase (NADP) | Choline + NADP+ <-> betaine aldehyde + H+ + NADPH | cytosol | - | A15I_RS01855 or WP_000645191.1 or WP_001058802.1 or A15I_RS05445 or A15I_RS17160 or WP_071599347.1 or A15I_RS18060 or WP_001362455.1 or A15I_RS23235 | -
HMR_0634: Phosphatidylcholine:Sterol O-Acyltransferase | cholesterol + Phosphatidylcholine -> lysophosphatidylcholine + cholesterol ester | cytosol | 2.3.1.43 | WP_000524929.1 or WP_001537900.1 or A15I_RS20830 | -
LPCHOL23AM: Lysolecithin 2,3-acylmutase | 2-Acyl-Sn-Glycero-3-Phosphocholine <-> lysophosphatidylcholine | cytosol | - | WP_000071137.1 or A15I_RS07580 | -
IAHDGK: anteisoheptadecanoyl-Diacylglycerol kinase | 1,2-Dianteisoheptadecanoyl-sn-glycerol + ATP -> ADP + H+ + 1,2-dianteisoheptadecanoyl-sn-glycerol 3-phosphate (14-methyl-hexadecanoyl, anteiso-C17) | cytosol | 2.7.1.107 | A15I_RS02945 or WP_000002913.1 | -
IAPDGK: anteisopentadecanoyl-Diacylglycerol kinase | 1,2-Dianteisopentadecanoyl-sn-glycerol + ATP -> ADP + H+ + 1,2-dianteisopentadecanoyl-sn-glycerol 3-phosphate (12-methyl-tetradecanoyl, anteiso-C15) | cytosol | 2.7.1.107 | A15I_RS02945 or WP_000002913.1 | -
IHDGK: isoheptadecanoyl-Diacylglycerol kinase | 1,2-Diisoheptadecanoyl-sn-glycerol + ATP -> ADP + H+ + 1,2-diisoheptadecanoyl-sn-glycerol 3-phosphate (15-methyl-hexadecanoyl, iso-C17) | cytosol | 2.7.1.107 | A15I_RS02945 or WP_000002913.1 | -
IHXDGK: isohexadecanoyl-Diacylglycerol kinase | 1,2-Diisohexadecanoyl-sn-glycerol + ATP -> ADP + H+ + 1,2-diisohexadecanoyl-sn-glycerol 3-phosphate (14-methyl-pentadecanoyl, iso-C16) | cytosol | 2.7.1.107 | A15I_RS02945 or WP_000002913.1 | -
IPDGK: isopentadecanoyl-Diacylglycerol kinase | 1,2-Diisopentadecanoyl-sn-glycerol + ATP -> ADP + H+ + 1,2-diisopentadecanoyl-sn-glycerol 3-phosphate (13-methyl-tetradecanoyl, iso-C15) | cytosol | 2.7.1.107 | A15I_RS02945 or WP_000002913.1 | -
ITDGK: isotetradecanoyl-Diacylglycerol kinase | 1,2-Diisotetradecanoyl-sn-glycerol + ATP -> ADP + H+ + 1,2-diisotetradecanoyl-sn-glycerol 3-phosphate (12-methyl-tridecanoyl, iso-C14) | cytosol | 2.7.1.107 | A15I_RS02945 or WP_000002913.1 | -
LPLIPAL1E120: Lysophospholipase L1 (2-acylglycerophosphoethanolamine, n-C12:0) | 1-Acyl-sn-glycero-3-phosphoethanolamine (n-C12:0) + H2O -> laurate + sn-Glycero-3-phosphoethanolamine + H+ | cytosol | 3.1.1.5 | WP_000487648.1 or A15I_RS04225 | -
GPDDA2: Glycerophosphodiester phosphodiesterase (Glycerophosphoethanolamine) | sn-Glycero-3-phosphoethanolamine + H2O -> Ethanolamine + Glycerol 3-phosphate + H+ | cytosol | 3.1.4.46 | (WP_000779113.1 or A15I_RS06360 or WP_000073586.1) or A15I_RS13665 | -
LPLIPAL1E140: Lysophospholipase L1 (2-acylglycerophosphoethanolamine, n-C14:0) | 1-Acyl-sn-glycero-3-phosphoethanolamine (n-C14:0) + H2O -> sn-Glycero-3-phosphoethanolamine + H+ + tetradecanoate (n-C14:0) | cytosol | 3.1.1.5 | A15I_RS04225 or WP_000487648.1 | -
LPLIPAL1E141: Lysophospholipase L1 (2-acylglycerophosphoethanolamine, n-C14:1) | 1-Acyl-sn-glycero-3-phosphoethanolamine (n-C14:1) + H2O -> sn-Glycero-3-phosphoethanolamine + H+ + tetradecenoate (n-C14:1) | cytosol | 3.1.1.5 | WP_000487648.1 or A15I_RS04225 | -
LPLIPAL1E160: Lysophospholipase L1 (2-acylglycerophosphoethanolamine, n-C16:0) | 1-Acyl-sn-glycero-3-phosphoethanolamine (n-C16:0) + H2O -> sn-Glycero-3-phosphoethanolamine + H+ + Hexadecanoate (n-C16:0) | cytosol | 3.1.1.5 | WP_000487648.1 or A15I_RS04225 | -
LPLIPAL1E161: Lysophospholipase L1 (2-acylglycerophosphoethanolamine, n-C16:1) | 1-Acyl-sn-glycero-3-phosphoethanolamine (n-C16:1) + H2O -> sn-Glycero-3-phosphoethanolamine + H+ + Hexadecenoate (n-C16:1) | cytosol | 3.1.1.5 | A15I_RS04225 or WP_000487648.1 | -
LPLIPAL1E180: Lysophospholipase L1 (2-acylglycerophosphoethanolamine, n-C18:0) | 1-Acyl-sn-glycero-3-phosphoethanolamine (n-C18:0) + H2O -> sn-Glycero-3-phosphoethanolamine + H+ + octadecanoate (n-C18:0) | cytosol | 3.1.1.5 | WP_000487648.1 or A15I_RS04225 | -
LPLIPAL1E181: Lysophospholipase L1 (2-acylglycerophosphoethanolamine, n-C18:1) | 1-Acyl-sn-glycero-3-phosphoethanolamine (n-C18:1) + H2O -> sn-Glycero-3-phosphoethanolamine + H+ + octadecenoate (n-C18:1) | cytosol | 3.1.1.5 | A15I_RS04225 or WP_000487648.1 | -
LPLIPAL1G120: Lysophospholipase L1 (2-acylglycerophosphoglycerol, n-C12:0) | 1-Acyl-sn-glycero-3-phosphoglycerol (n-C12:0) + H2O -> laurate + Glycerophosphoglycerol + H+ | cytosol | 3.1.1.5 | WP_000487648.1 or A15I_RS04225 | -
GPDDA4: Glycerophosphodiester phosphodiesterase (Glycerophosphoglycerol) | Glycerophosphoglycerol + H2O -> Glycerol 3-phosphate + Glycerol + H+ | cytosol | 3.1.4.46 | (WP_000073586.1 or A15I_RS06360 or WP_000779113.1) or A15I_RS13665 | -
LPLIPAL1G140: Lysophospholipase L1 (2-acylglycerophosphoglycerol, n-C14:0) | 1-Acyl-sn-glycero-3-phosphoglycerol (n-C14:0) + H2O -> Glycerophosphoglycerol + H+ + tetradecanoate (n-C14:0) | cytosol | 3.1.1.5 | A15I_RS04225 or WP_000487648.1 | -
LPLIPAL1G141: Lysophospholipase L1 (2-acylglycerophosphoglycerol, n-C14:1) | 1-Acyl-sn-glycero-3-phosphoglycerol (n-C14:1) + H2O -> Glycerophosphoglycerol + H+ + tetradecenoate (n-C14:1) | cytosol | 3.1.1.5 | A15I_RS04225 or WP_000487648.1 | -
LPLIPAL1G160: Lysophospholipase L1 (2-acylglycerophosphoglycerol, n-C16:0) | 1-Acyl-sn-glycero-3-phosphoglycerol (n-C16:0) + H2O -> Glycerophosphoglycerol + H+ + Hexadecanoate (n-C16:0) | cytosol | 3.1.1.5 | A15I_RS04225 or WP_000487648.1 | -
LPLIPAL1G161: Lysophospholipase L1 (2-acylglycerophosphoglycerol, n-C16:1) | 1-Acyl-sn-glycero-3-phosphoglycerol (n-C16:1) + H2O -> Glycerophosphoglycerol + H+ + Hexadecenoate (n-C16:1) | cytosol | 3.1.1.5 | A15I_RS04225 or WP_000487648.1 | -
LPLIPAL1G180: Lysophospholipase L1 (2-acylglycerophosphoglycerol, n-C18:0) | 1-Acyl-sn-glycero-3-phosphoglycerol (n-C18:0) + H2O -> Glycerophosphoglycerol + H+ + octadecanoate (n-C18:0) | cytosol | 3.1.1.5 | A15I_RS04225 or WP_000487648.1 | -
LPLIPAL1G181: Lysophospholipase L1 (2-acylglycerophosphoglycerol, n-C18:1) | 1-Acyl-sn-glycero-3-phosphoglycerol (n-C18:1) + H2O -> Glycerophosphoglycerol + H+ + octadecenoate (n-C18:1) | cytosol | 3.1.1.5 | A15I_RS04225 or WP_000487648.1 | -
LPLIPAL2A120: Lysophospholipase L2 (2-acylglycerophosphotidate, n-C12:0) | 2-dodecanoyl-sn-glycerol 3-phosphate + H2O -> laurate + Glycerol 3-phosphate + 2 H+ | cytosol | 3.1.1.5 | A15I_RS04225 or WP_000487648.1 | -
LPLIPAL2A140: Lysophospholipase L2 (2-acylglycerophosphotidate, n-C14:0) | 2-tetradecanoyl-sn-glycerol 3-phosphate + H2O -> Glycerol 3-phosphate + 2 H+ + tetradecanoate (n-C14:0) | cytosol | 3.1.1.5 | A15I_RS04225 or WP_000487648.1 | -
LPLIPAL2A141: Lysophospholipase L2 (2-acylglycerophosphotidate, n-C14:1) | 2-tetradec-7-enoyl-sn-glycerol 3-phosphate + H2O -> Glycerol 3-phosphate + 2 H+ + tetradecenoate (n-C14:1) | cytosol | 3.1.1.5 | A15I_RS04225 or WP_000487648.1 | -
LPLIPAL2A160: Lysophospholipase L2 (2-acylglycerophosphotidate, n-C16:0) | 2-hexadecanoyl-sn-glycerol 3-phosphate + H2O -> Glycerol 3-phosphate + 2 H+ + Hexadecanoate (n-C16:0) | cytosol | 3.1.1.5 | WP_000487648.1 or A15I_RS04225 | -
LPLIPAL2A161: Lysophospholipase L2 (2-acylglycerophosphotidate, n-C16:1) | 2-hexadec-9-enoyl-sn-glycerol 3-phosphate + H2O -> Glycerol 3-phosphate + 2 H+ + Hexadecenoate (n-C16:1) | cytosol | 3.1.1.5 | WP_000487648.1 or A15I_RS04225 | -
LPLIPAL2A180: Lysophospholipase L2 (2-acylglycerophosphotidate, n-C18:0) | 2-octadecanoyl-sn-glycerol 3-phosphate + H2O -> Glycerol 3-phosphate + 2 H+ + octadecanoate (n-C18:0) | cytosol | 3.1.1.5 | A15I_RS04225 or WP_000487648.1 | -
LPLIPAL2A181: Lysophospholipase L2 (2-acylglycerophosphotidate, n-C18:1) | 2-octadec-11-enoyl-sn-glycerol 3-phosphate + H2O -> Glycerol 3-phosphate + 2 H+ + octadecenoate (n-C18:1) | cytosol | 3.1.1.5 | A15I_RS04225 or WP_000487648.1 | -
LPLIPAL2E120: Lysophospholipase L2 (2-acylglycerophosphoethanolamine, n-C12:0) | 2-Acyl-sn-glycero-3-phosphoethanolamine (n-C12:0) + H2O -> laurate + sn-Glycero-3-phosphoethanolamine + H+ | cytosol | 3.1.1.5 | A15I_RS04225 or WP_000487648.1 | -
LPLIPAL2E140: Lysophospholipase L2 (2-acylglycerophosphoethanolamine, n-C14:0) | 2-Acyl-sn-glycero-3-phosphoethanolamine (n-C14:0) + H2O -> sn-Glycero-3-phosphoethanolamine + H+ + tetradecanoate (n-C14:0) | cytosol | 3.1.1.5 | WP_000487648.1 or A15I_RS04225 | -
LPLIPAL2E141: Lysophospholipase L2 (2-acylglycerophosphoethanolamine, n-C14:1) | 2-Acyl-sn-glycero-3-phosphoethanolamine (n-C14:1) + H2O -> sn-Glycero-3-phosphoethanolamine + H+ + tetradecenoate (n-C14:1) | cytosol | 3.1.1.5 | WP_000487648.1 or A15I_RS04225 | -
LPLIPAL2E160: Lysophospholipase L2 (2-acylglycerophosphoethanolamine, n-C16:0) | 2-Acyl-sn-glycero-3-phosphoethanolamine (n-C16:0) + H2O -> sn-Glycero-3-phosphoethanolamine + H+ + Hexadecanoate (n-C16:0) | cytosol | 3.1.1.5 | A15I_RS04225 or WP_000487648.1 | -
LPLIPAL2E161: Lysophospholipase L2 (2-acylglycerophosphoethanolamine, n-C16:1) | 2-Acyl-sn-glycero-3-phosphoethanolamine (n-C16:1) + H2O -> sn-Glycero-3-phosphoethanolamine + H+ + Hexadecenoate (n-C16:1) | cytosol | 3.1.1.5 | A15I_RS04225 or WP_000487648.1 | -
LPLIPAL2E180: Lysophospholipase L2 (2-acylglycerophosphoethanolamine, n-C18:0) | 2-Acyl-sn-glycero-3-phosphoethanolamine (n-C18:0) + H2O -> sn-Glycero-3-phosphoethanolamine + H+ + octadecanoate (n-C18:0) | cytosol | 3.1.1.5 | A15I_RS04225 or WP_000487648.1 | -
LPLIPAL2E181: Lysophospholipase L2 (2-acylglycerophosphoethanolamine, n-C18:1) | 2-Acyl-sn-glycero-3-phosphoethanolamine (n-C18:1) + H2O -> sn-Glycero-3-phosphoethanolamine + H+ + octadecenoate (n-C18:1) | cytosol | 3.1.1.5 | A15I_RS04225 or WP_000487648.1 | -
LPLIPAL2G120: Lysophospholipase L2 (2-acylglycerophosphoglycerol, n-C12:0) | 2-Acyl-sn-glycero-3-phosphoglycerol (n-C12:0) + H2O -> laurate + Glycerophosphoglycerol + H+ | cytosol | 3.1.1.5 | A15I_RS04225 or WP_000487648.1 | -
LPLIPAL2G140: Lysophospholipase L2 (2-acylglycerophosphoglycerol, n-C14:0) | 2-Acyl-sn-glycero-3-phosphoglycerol (n-C14:0) + H2O -> Glycerophosphoglycerol + H+ + tetradecanoate (n-C14:0) | cytosol | 3.1.1.5 | WP_000487648.1 or A15I_RS04225 | -
LPLIPAL2G141: Lysophospholipase L2 (2-acylglycerophosphoglycerol, n-C14:1) | 2-Acyl-sn-glycero-3-phosphoglycerol (n-C14:1) + H2O -> Glycerophosphoglycerol + H+ + tetradecenoate (n-C14:1) | cytosol | 3.1.1.5 | A15I_RS04225 or WP_000487648.1 | -
LPLIPAL2G160: Lysophospholipase L2 (2-acylglycerophosphoglycerol, n-C16:0) | 2-Acyl-sn-glycero-3-phosphoglycerol (n-C16:0) + H2O -> Glycerophosphoglycerol + H+ + Hexadecanoate (n-C16:0) | cytosol | 3.1.1.5 | A15I_RS04225 or WP_000487648.1 | -
LPLIPAL2G161: Lysophospholipase L2 (2-acylglycerophosphoglycerol, n-C16:1) | 2-Acyl-sn-glycero-3-phosphoglycerol (n-C16:1) + H2O -> Glycerophosphoglycerol + H+ + Hexadecenoate (n-C16:1) | cytosol | 3.1.1.5 | WP_000487648.1 or A15I_RS04225 | -
LPLIPAL2G180: Lysophospholipase L2 (2-acylglycerophosphoglycerol, n-C18:0) | 2-Acyl-sn-glycero-3-phosphoglycerol (n-C18:0) + H2O -> Glycerophosphoglycerol + H+ + octadecanoate (n-C18:0) | cytosol | 3.1.1.5 | WP_000487648.1 or A15I_RS04225 | -
LPLIPAL2G181: Lysophospholipase L2 (2-acylglycerophosphoglycerol, n-C18:1) | 2-Acyl-sn-glycero-3-phosphoglycerol (n-C18:1) + H2O -> Glycerophosphoglycerol + H+ + octadecenoate (n-C18:1) | cytosol | 3.1.1.5 | A15I_RS04225 or WP_000487648.1 | -
SERPEAPH: Serine-phosphoethanolamine ethanolaminephosphohydrolase | H2O + Serine phosphoethanolamine <-> O-phosphonatoethanaminium(1-) + H+ + L-serine | cytosol | - | A15I_RS08265 | -
PETHCT: Phosphoethanolamine Cytidyltransferase | CTP + O-phosphonatoethanaminium(1-) + H+ -> CDP-ethanolamine(1-) + Diphosphate | cytosol | 2.7.7.14 | A15I_RS21480 | -
AGLPET: Alkyl Acylglycerol Phosphoethanolamine Transferase | 1-alkyl 2-acylglycerol + CDP-ethanolamine(1-) + H+ -> 1-alkyl 2-acylglycerol 3-phosphoethanolamine + CMP + H2O | cytosol | - | A15I_RS00585 or WP_000964122.1 | -
r0480: S-Adenosyl-L-Methionine:Ethanolamine-Phosphate N-Methyltransferase | S-Adenosyl-L-methionine + O-phosphonatoethanaminium(1-) <-> N-methylethanolaminium phosphate(1-) + S-Adenosyl-L-homocysteine + H+ | cytosol | 2.1.1.103 | WP_000139072.1 | -
MEAPCT: CTP:N-methylethanolamine-phosphate cytidylyltransferase | N-methylethanolaminium phosphate(1-) + CTP + H+ <-> CDP-N-methylethanolamine + Diphosphate | cytosol | - | A15I_RS11320 or WP_000246141.1 | -